A KEGG organism pathway
Organism: Pseudomonas brassicacearum DF41 (Prokaryotes > Bacteria > other Gammaproteobacteria > Pseudomonas)
Derived from the reference map by orthology, which does not show that the pathway is active here.

[Genes]
CD58_00190: DNA polymerase I [K02335; EC 2.7.7.7]
CD58_09455: NAD-dependent DNA ligase LigA [K01972; EC 6.5.1.2]
CD58_09755: transcription-repair coupling factor [K03723; EC 5.6.2.4]
CD58_10035: excinuclease ABC subunit B [K03702]
CD58_15090: ATP-dependent DNA helicase [K10844; EC 5.6.2.3]
CD58_16865: DNA helicase II [K03657; EC 5.6.2.4]
uvrC (CD58_19405): excinuclease ABC subunit C [K03703]
CD58_26525: excinuclease ABC subunit A [K03701]
CD58_27685: NAD-dependent DNA ligase LigB [K01972; EC 6.5.1.2]
uvrD (CD58_29535): DNA-dependent helicase II [K03657; EC 5.6.2.4]

The pathway described above: Nucleotide excision repair - Pseudomonas brassicacearum DF41
KEGG pathway pbc03420
Class: Genetic Information Processing > Replication and repair

Nucleotide excision repair (NER) is a mechanism to recognize and repair bulky DNA damage caused by compounds, environmental carcinogens, and exposure to UV-light. In humans hereditary defects in the NER pathway are linked to at least three diseases: xeroderma pigmentosum (XP), Cockayne syndrome (CS), and trichothiodystrophy (TTD). The repair of damaged DNA involves at least 30 polypeptides within two different sub-pathways of NER known as transcription-coupled repair (TCR-NER) and global genome repair (GGR-NER). TCR refers to the expedited repair of lesions located in the actively transcribed strand of genes by RNA polymerase II (RNAP II). In GGR-NER the first step of damage recognition involves XPC-hHR23B complex together with XPE complex (in prokaryotes, uvrAB complex). The following steps of GGR-NER and TCR-NER are similar.

[Related pathways]
RNA polymerase
